Cardiolipin Biosynthesis CL(16:1(9Z)/22:5(7Z,10Z,13Z,16Z,19Z)/22:5(4Z,7Z,10Z,13Z,16Z)/18:1(9Z)) (SMP0078074, PW079090)

Organism: Bos taurus
Category: Metabolic

Summary:
Cardiolipin (CL) is an important component of the inner mitochondrial membrane where it constitutes about 20% of the total lipid composition. It is essential for the optimal function of numerous enzymes that are involved in mitochondrial energy metabolism. (Wikipedia) Cardiolipin biosynthesis occurs mainly in the mitochondria, but there also exists an alternative synthesis route for CDP-diacylglycerol that takes place in the endoplasmic reticulum. This second route may supplement this pathway. All membrane-localized enzymes are coloured dark green in the image. First, dihydroxyacetone phosphate (or glycerone phosphate) from glycolysis is used by the cytosolic enzyme glycerol-3-phosphate dehydrogenase [NAD(+)] to synthesize sn-glycerol 3-phosphate. Second, the mitochondrial outer membrane enzyme glycerol-3-phosphate acyltransferase esterifies an acyl-group to the sn-1 position of sn-glycerol 3-phosphate to form 1-acyl-sn-glycerol 3-phosphate (lysophosphatidic acid or LPA). Third, the enzyme 1-acyl-sn-glycerol-3-phosphate acyltransferase converts LPA into phosphatidic acid (PA or 1,2-diacyl-sn-glycerol 3-phosphate) by esterifying an acyl-group to the sn-2 position of the glycerol backbone. PA is then transferred to the inner mitochondrial membrane to continue cardiolipin synthesis. Fourth, magnesium-dependent phosphatidate cytidylyltransferase catalyzes the conversion of PA into CDP-diacylglycerol. Fifth, CDP-diacylglycerol--glycerol-3-phosphate 3-phosphatidyltransferase synthesizes phosphatidylglycerophosphate (PGP). Sixth, phosphatidylglycerophosphatase and protein-tyrosine phosphatase dephosphorylates PGP to form phosphatidylglycerol (PG). Last, cardiolipin synthase catalyzes the synthesis of cardiolipin by transferring a phosphatidyl group from a second CDP-diacylglycerol to PG. It requires a divalent metal cation cofactor.

Reactions:
1. NADH + Dihydroxyacetone phosphate + Hydrogen Ion => NAD + Glycerol 3-phosphate; catalyst: Glycerol-3-phosphate dehydrogenase [NAD(+)], cytoplasmic (GPD1)
2. Palmitoleyl-CoA + Glycerol 3-phosphate => Coenzyme A + LPA(16:1(9Z)/0:0); catalyst: Dihydroxyacetone phosphate acyltransferase (GNPAT)
3. Clupanodonoyl-CoA + LPA(16:1(9Z)/0:0) => Coenzyme A + PA(16:1(9Z)/22:5(7Z,10Z,13Z,16Z,19Z)); catalyst: 1-acyl-sn-glycerol-3-phosphate acyltransferase delta (AGPAT4)
4. Transport: PA(16:1(9Z)/22:5(7Z,10Z,13Z,16Z,19Z)) [Mitochondrial Outer Membrane] => PA(16:1(9Z)/22:5(7Z,10Z,13Z,16Z,19Z)) [Mitochondrial Inner Membrane]
5. PA(16:1(9Z)/22:5(7Z,10Z,13Z,16Z,19Z)) + Cytidine triphosphate => Pyrophosphate + CDP-DG(16:1(9Z)/22:5(7Z,10Z,13Z,16Z,19Z)); catalyst: Phosphatidate cytidylyltransferase 2 (CDS2); EC 2.7.7.41
6. Glycerol 3-phosphate + CDP-DG(16:1(9Z)/22:5(7Z,10Z,13Z,16Z,19Z)) => Cytidine monophosphate + PGP(16:1(9Z)/22:5(7Z,10Z,13Z,16Z,19Z)); catalyst: CDP-diacylglycerol--glycerol-3-phosphate 3-phosphatidyltransferase, mitochondrial (PGS1); EC 2.7.8.5
7. PGP(16:1(9Z)/22:5(7Z,10Z,13Z,16Z,19Z)) + Water => PG(16:1(9Z)/22:5(7Z,10Z,13Z,16Z,19Z)) + Phosphate; catalyst: Protein tyrosine phosphatase, mitochondrial 1 (PTPMT1)
8. CDP-DG(22:5(4Z,7Z,10Z,13Z,16Z)/18:1(9Z)) + PG(16:1(9Z)/22:5(7Z,10Z,13Z,16Z,19Z)) => Cytidine monophosphate + CL(16:1(9Z)/22:5(7Z,10Z,13Z,16Z,19Z)/22:5(4Z,7Z,10Z,13Z,16Z)/18:1(9Z)); catalyst: CRLS1 protein (CRLS1)

Linked pathways:
Glycolysis via Dihydroxyacetone phosphate

Proteins:
Glycerol-3-phosphate dehydrogenase [NAD(+)], cytoplasmic (GPD1, Q5EA88); Phosphatidate cytidylyltransferase 2 (CDS2, A0JNC1); Dihydroxyacetone phosphate acyltransferase (GNPAT, A4IF87); CDP-diacylglycerol--glycerol-3-phosphate 3-phosphatidyltransferase, mitochondrial (PGS1, Q2KJ28); CRLS1 protein (CRLS1, A5PJS7); Protein tyrosine phosphatase, mitochondrial 1 (PTPMT1, Q2NKZ7); 1-acyl-sn-glycerol-3-phosphate acyltransferase delta (AGPAT4, Q5E9R2)

Metabolites:
CDP-DG(16:1(9Z)/22:5(7Z,10Z,13Z,16Z,19Z)); CDP-DG(22:5(4Z,7Z,10Z,13Z,16Z)/18:1(9Z)); CL(16:1(9Z)/22:5(7Z,10Z,13Z,16Z,19Z)/22:5(4Z,7Z,10Z,13Z,16Z)/18:1(9Z)); Clupanodonoyl-CoA; Coenzyme A; Cytidine monophosphate; Cytidine triphosphate; Dihydroxyacetone phosphate; Glycerol 3-phosphate; Hydrogen Ion; LPA(16:1(9Z)/0:0); NAD; NADH; PA(16:1(9Z)/22:5(7Z,10Z,13Z,16Z,19Z)); PG(16:1(9Z)/22:5(7Z,10Z,13Z,16Z,19Z)); PGP(16:1(9Z)/22:5(7Z,10Z,13Z,16Z,19Z)); Palmitoleyl-CoA; Phosphate; Pyrophosphate; Water